sucrose degradation IV (sucrose phosphorylase) in an organism or community that the file does not name
Subsystem of bin1 (pavan-kumar-s/community_modelling), a genome-scale metabolic model of an organism or community that the file does not name. It holds 12 reactions and 7 genes.

- ATP + D-Fructose -> H+ + ADP + D-fructose-6-phosphate in the cytosol. ATP:D-fructose 6-phosphotransferase (EC 2.7.1.4), encoded by NODE_1_1130575_1129706 or NODE_11_149116_148235 or NODE_18_122681_123589 or NODE_3_117943_118842. KEGG R00760; MetaNetX MNXR106668.
- D-glucose-6-phosphate <-> D-fructose-6-phosphate in the cytosol. D-glucose-6-phosphate aldose-ketose-isomerase (EC 5.3.1.9), encoded by NODE_7_24117_25760. KEGG R00771; MetaNetX MNXR106678.
- beta-D-Glucose 6-phosphate <-> D-fructose-6-phosphate in the cytosol. beta-D-Glucose 6-phosphate ketol-isomerase (EC 5.3.1.9), encoded by NODE_7_24117_25760.
- Glucose-1-phosphate <-> D-glucose-6-phosphate in the cytosol. alpha-D-Glucose 1-phosphate 1,6-phosphomutase (EC 5.4.2.2, 2.7.5.1), encoded by NODE_1_293277_294629. KEGG R08639; MetaNetX MNXR102548.
- D-glucose-6-phosphate <-> beta-D-Glucose 6-phosphate in the cytosol. alpha-D-Glucose 6-phosphate ketol-isomerase (EC 5.3.1.9), encoded by NODE_7_24117_25760.
- Glucose-1-phosphate <-> beta-D-Glucose 6-phosphate in the cytosol. alpha-D-glucose 1,6-phosphomutase (EC 5.4.2.2, 2.7.5.1), encoded by NODE_1_293277_294629.
- Ribose 1-phosphate <-> ribose-5-phosphate in the cytosol. D-Ribose 1,5-phosphomutase (EC 5.4.2.7, 2.7.5.6), encoded by NODE_1_293277_294629 or NODE_5_105363_106583. MetaNetX MNXR106810.
- alpha-D-Hexose 1-phosphate <-> alpha-D-Hexose 6-phosphate in the cytosol. alpha-D-Hexose 1-phosphate 1,6-phosphomutase (EC 5.4.2.2, 2.7.5.1), encoded by NODE_1_293277_294629. KEGG R03319; MetaNetX MNXR108091.
- ATP + D-Fructose -> H+ + ADP + 6-O-phosphonato-beta-D-fructofuranose in the cytosol. ATP:D-fructose 6-phosphotransferase (EC 2.7.1.4), encoded by NODE_1_1130575_1129706 or NODE_11_149116_148235 or NODE_18_122681_123589 or NODE_3_117943_118842.
- 6-O-phosphonato-alpha-D-glucopyranose <-> 6-O-phosphonato-beta-D-fructofuranose in the cytosol. alpha-D-Glucose 6-phosphate ketol-isomerase (EC 5.3.1.9), encoded by NODE_7_24117_25760.
- Ribose 1-phosphate <-> alpha-D-Ribose 5-phosphate in the cytosol. D-Ribose 1,5-phosphomutase (EC 5.4.2.7, 2.7.5.6), encoded by NODE_1_293277_294629 or NODE_5_105363_106583.
- ATP + FRUCTOSE -> H+ + ADP + 6-O-phosphonato-beta-D-fructofuranose in the cytosol. ATP:D-fructose 6-phosphotransferase (EC 2.7.1.4), encoded by NODE_1_1130575_1129706 or NODE_11_149116_148235 or NODE_18_122681_123589 or NODE_3_117943_118842.

Genes: NODE_1_1130575_1129706, NODE_11_149116_148235, NODE_18_122681_123589, NODE_3_117943_118842, NODE_7_24117_25760, NODE_1_293277_294629, NODE_5_105363_106583